Path2Models BMID000000140575: Butanoate metabolism
Organism: Cryptobacterium curtum (strain ATCC 700683 / DSM 15641 / 12-3)
15 reactions and 22 genes.
The model assigns no subsystems; reactions are grouped by the KEGG pathway of their KEGG reaction, so a group may be only a fragment of its pathway. Arrows are two-way because the pipeline did not curate directions.

reaction | equation | compartment | EC | gene rule | PMID
MNXR5688_i: (S)-3-Hydroxybutanoyl-CoA:NADP+ oxidoreductase | H(+) + acetoacetyl-CoA(4-) + NADPH <=> (S)-3-hydroxybutanoyl-CoA(4-) + NADP(+) | intracellular | 1.1.1.157, 1.1.1.35 | Ccur_03690 | -
MNXR2899_i: (S)-3-Hydroxybutanoyl-CoA:NAD+ oxidoreductase | H(+) + NADH(2-) + acetoacetyl-CoA(4-) <=> (S)-3-hydroxybutanoyl-CoA(4-) + NAD(+) | intracellular | 1.1.1.157, 1.1.1.211, 1.1.1.35 | Ccur_03690 | -
MNXR1863_i: (S)-3-Hydroxybutanoyl-CoA hydro-lyase | H2O + crotonoyl-CoA(4-) <=> (S)-3-hydroxybutanoyl-CoA(4-) | intracellular | 4.2.1.-, 4.2.1.116, 4.2.1.17, 4.2.1.55 | MetaCyc_GH4Z_371_MONOMER | -
MNXR15352_i: R03544 | H(+) + NADH(2-) + butanal <=> butan-1-ol + NAD(+) | intracellular | 1.1.1.- | Ccur_00850 | -
MNXR5472_i: R03545 | H(+) + butanal + NADPH <=> butan-1-ol + NADP(+) | intracellular | 1.1.1.- | Ccur_00850 | -
MNXR4910_i: Succinate-semialdehyde:NADP+ oxidoreductase | 2 H(+) + succinate(2-) + NADPH <=> 4-oxobutanoate + H2O + NADP(+) | intracellular | 1.2.1.16, 1.2.1.79 | MetaCyc_GH4Z_1363_MONOMER | -
MNXR6304_i: butanal:NADP+ oxidoreductase (CoA-acylating) | H(+) + butanoyl-CoA + NADPH <=> butanal + CoA + NADP(+) | intracellular | 1.2.1.10, 1.2.1.57 | - | -
MNXR35686_i: Succinate:ubiquinone oxidoreductase | succinate(2-) + Ubiquinone <=> Ubiquinol + fumarate(2-) | intracellular | 1.3.5.1 | Ccur_01540 or Ccur_06180 or Ccur_06190 or Ccur_10160 or Ccur_11650 or Ccur_13430 or Ccur_13640 | -
MNXR59568_i: R03937 | 4 H(+) + H2O + trans-glutaconyl-CoA <=> 3 H(+) + 2-Hydroxyglutaryl-CoA | intracellular | 4.2.1.- | MetaCyc_GH4Z_1139_MONOMER | -
MNXR8533_i: Glutaconyl-1-CoA carboxy-lyase | H(+) + trans-glutaconyl-CoA <=> CO(2) + crotonoyl-CoA(4-) | intracellular | 1.3.8.6, 4.1.1.70 | - | -
MNXR154_i: (3R)-3-Hydroxybutanoyl-CoA hydro-lyase | H2O + crotonoyl-CoA(4-) <=> (R)-3-hydroxybutanoyl-CoA(4-) | intracellular | 1.1.1.36, 4.2.1.55 | MetaCyc_GH4Z_1403_MONOMER | -
MNXR56605_i: pyruvate:ferredoxin 2-oxidoreductase (CoA-acetylating) | H(+) + CO(2) + reduced ferredoxin + acetyl-CoA(4-) <=> CoA + oxidized ferredoxin + pyruvate | intracellular | 1.2.7.-, 1.2.7.1 | Ccur_08360 or Ccur_08370 or Ccur_08380 or Ccur_09770 | -
MNXR392_i: pyruvate:pyruvate acetaldehydetransferase (decarboxylating) | H(+) + 2 pyruvate <=> CO(2) + 2-acetyllactate | intracellular | 2.2.1.6, 4.1.3.18 | Ccur_08840 or Ccur_08850 or Ccur_10450 or MetaCyc_GH4Z_886_MONOMER or MetaCyc_GH4Z_887_MONOMER | -
MNXR4175_i: Acetyl-CoA:formate C-acetyltransferase | CoA + pyruvate <=> acetyl-CoA(4-) + formate | intracellular | 1.97.1.4, 2.3.1.54 | Ccur_08360 or Ccur_08370 or Ccur_08380 | -
MNXR980_i: Butanoyl-CoA:acetate CoA-transferase | acetyl-CoA(4-) + butyrate <=> butanoyl-CoA + acetate | intracellular | 2.8.3.8 | - | -

Genes: Ccur_08360, Ccur_08370, Ccur_08380, Ccur_09770, Ccur_08840, Ccur_08850, Ccur_10450, MetaCyc_GH4Z_886_MONOMER, MetaCyc_GH4Z_887_MONOMER, Ccur_03690, Ccur_00850, Ccur_01540, Ccur_06180, Ccur_06190, Ccur_10160, Ccur_11650, Ccur_13430, Ccur_13640, MetaCyc_GH4Z_1139_MONOMER, MetaCyc_GH4Z_1403_MONOMER, MetaCyc_GH4Z_1363_MONOMER, MetaCyc_GH4Z_371_MONOMER